218140.0 (lanl/friendlyNets): Carbon fixation in photosynthetic organisms
Organism: Bifidobacterium psychraerophilum
4 reactions and 4 genes.
The model file names no subsystems; reactions are grouped by the subsystem or pathway that their identifiers have in BiGG, VMH, KEGG or MetaCyc, so a group may be only a fragment of its pathway.

reaction | equation | compartment | EC | gene rule | PMID
Sedoheptulose 1,7-bisphosphate D-glyceraldehyde-3-phosphate-lyase | Sedoheptulose 1,7-bisphosphate <=> D-Erythrose4-phosphate + Glycerone-phosphate | cytosol | 4.1.2.-, 4.1.2.13 | KFI82902.1 | -
D-Fructose 6-phosphate:D-glyceraldehyde-3-phosphate glycolaldehyde transferase | D-fructose-6-phosphate + Glyceraldehyde3-phosphate <=> D-Xylulose5-phosphate + D-Erythrose4-phosphate | cytosol | 2.2.1.1 | KFI81190.1 | -
3-phospho-D-glycerate carboxy-lyase (dimerizing; D-ribulose-1,5-bisphosphate-forming) | D-Ribulose 1,5-bisphosphate + H2O + CO2 <=> 2 H+ + 2 3-Phosphoglycerate | cytosol | 4.1.1.39 | KFI82871.1 | -
D-fructose-6-phosphate D-erythrose-4-phosphate-lyase (adding phosphate; acetyl-phosphate-forming) | Phosphate + D-fructose-6-phosphate => H2O + Acetylphosphate + D-Erythrose4-phosphate | cytosol | 4.1.2.22 | KFI81275.1 | -